One subsystem of Brevibacterium_linens_Metacyc (JunGeng/Microbiota-D3), a genome-scale metabolic model of Brevibacterium linens: 6 reactions and 4 genes.

1. GTP cyclohydrolase II, EC 3.5.4.25
   GTP + 3 H2O → 2,5-diamino-6-(5-phospho-D-ribosylamino)pyrimidin-4(3H)-one + formate + diphosphate + 2 H+  (system)
   Genes: WP_062862807.1

2. diaminohydroxyphosphoribosylaminopyrimidine deaminase, EC 3.5.4.26
   2,5-diamino-6-(5-phospho-D-ribosylamino)pyrimidin-4(3H)-one + H+ + H2O → ammonium + 5-amino-6-(5-phospho-D-ribosylamino)uracil  (system)
   Genes: WP_062862976.1

3. 5-amino-6-(5-phosphoribosylamino)uracil reductase, EC 1.1.1.193
   5-amino-6-(5-phospho-D-ribosylamino)uracil + NADPH + H+ → 5-amino-6-(5-phospho-D-ribitylamino)uracil + NADP+  (system)
   Genes: WP_062862976.1

4. riboflavin kinase, EC 2.7.1.26
   ATP + riboflavin → ADP + FMN + H+  (system)
   Genes: WP_062861953.1

5. FAD synthetase;FMN adenylyltransferase, EC 2.7.7.2
   ATP + FMN + H+ → FAD + diphosphate  (system)
   Genes: WP_062861953.1

6. 6,7-dimethyl-8-ribityllumazine synthase, EC 2.5.1.78
   5-amino-6-(D-ribitylamino)uracil + 1-deoxy-L-glycero-tetrulose 4-phosphate → 6,7-dimethyl-8-(1-D-ribityl)lumazine + H+ + phosphate + 2 H2O  (system)
   Genes: WP_062862530.1

Subsystem: flavin biosynthesis I (bacteria and plants)